Metabolic pathways - Candidatus Nitrosotenuis chungbukensis (part 1 of 2)
KEGG pathway nck01100
Organism: Candidatus Nitrosotenuis chungbukensis (Prokaryotes > Archaea > Nitrososphaerota > Nitrosotenuis)
Genes are placed on KEGG's reference pathway by orthology. The organism may not use every step.
Class: Pathway map

## Valine/isoleucine biosynthesis, pyruvate => valine / 2-oxobutanoate => isoleucine (module M00019, complete in this genome)
1) Pyruvate <=> (S)-2-Acetolactate. (S)-2-Acetolactate + CO2 <=> 2 Pyruvate (R00226, EC 2.2.1.6). Catalysed by acetolactate synthase I/II/III large subunit: ilvB (QVH35_10470); acetolactate synthase I/III small subunit: ilvN (QVH35_10460).
2) (S)-2-Acetolactate <=> 3-Hydroxy-3-methyl-2-oxobutanoic acid (R05071, EC 1.1.1.86). Catalysed by ketol-acid reductoisomerase: ilvC (QVH35_09910).
3) 3-Hydroxy-3-methyl-2-oxobutanoic acid => (R)-2,3-Dihydroxy-3-methylbutanoate. (R)-2,3-Dihydroxy-3-methylbutanoate + NADP+ <=> 3-Hydroxy-3-methyl-2-oxobutanoic acid + NADPH + H+ (R04440, EC 1.1.1.86). Catalysed by ketol-acid reductoisomerase: ilvC.
- Alternative to steps 2-3: (S)-2-Acetolactate => (R)-2,3-Dihydroxy-3-methylbutanoate. (R)-2,3-Dihydroxy-3-methylbutanoate + NADP+ <=> (S)-2-Acetolactate + NADPH + H+ (R04439, EC 1.1.1.86). Catalysed by ketol-acid reductoisomerase: ilvC.
4) (R)-2,3-Dihydroxy-3-methylbutanoate <=> 3-Methyl-2-oxobutanoic acid. (R)-2,3-Dihydroxy-3-methylbutanoate <=> 3-Methyl-2-oxobutanoic acid + H2O (R04441, EC 4.2.1.9). Catalysed by dihydroxy-acid dehydratase: ilvD (QVH35_09430).
5) 3-Methyl-2-oxobutanoic acid <=> L-Valine. L-Valine + 2-Oxoglutarate <=> 3-Methyl-2-oxobutanoic acid + L-Glutamate (R01214, EC 2.6.1.42). Catalysed by branched-chain amino acid aminotransferase: QVH35_01980.
6) New starting compound: 2-Oxobutanoate <=> (S)-2-Aceto-2-hydroxybutanoate. Pyruvate + 2-Oxobutanoate <=> (S)-2-Aceto-2-hydroxybutanoate + CO2 (R08648, EC 2.2.1.6). Catalysed by acetolactate synthase I/II/III large subunit: ilvB; acetolactate synthase I/III small subunit: ilvN.
7) (S)-2-Aceto-2-hydroxybutanoate <=> (R)-3-Hydroxy-3-methyl-2-oxopentanoate (R05069, EC 1.1.1.86). Catalysed by ketol-acid reductoisomerase: ilvC.
8) (R)-3-Hydroxy-3-methyl-2-oxopentanoate => (R)-2,3-Dihydroxy-3-methylpentanoate. (R)-2,3-Dihydroxy-3-methylpentanoate + NADP+ <=> (R)-3-Hydroxy-3-methyl-2-oxopentanoate + NADPH + H+ (R05068, EC 1.1.1.86). Catalysed by ketol-acid reductoisomerase: ilvC.
9) (R)-2,3-Dihydroxy-3-methylpentanoate <=> (S)-3-Methyl-2-oxopentanoic acid. (R)-2,3-Dihydroxy-3-methylpentanoate <=> (S)-3-Methyl-2-oxopentanoic acid + H2O (R05070, EC 4.2.1.9). Catalysed by dihydroxy-acid dehydratase: ilvD.
10) (S)-3-Methyl-2-oxopentanoic acid <=> L-Isoleucine. L-Isoleucine + 2-Oxoglutarate <=> (S)-3-Methyl-2-oxopentanoic acid + L-Glutamate (R02199, EC 2.6.1.42). Catalysed by branched-chain amino acid aminotransferase: QVH35_01980.

## Adenine ribonucleotide biosynthesis, IMP => ADP,ATP (module M00049, complete in this genome)
1) IMP <=> N6-(1,2-Dicarboxyethyl)-AMP. GTP + IMP + L-Aspartate <=> GDP + Orthophosphate + N6-(1,2-Dicarboxyethyl)-AMP (R01135, EC 6.3.4.4). Catalysed by adenylosuccinate synthase: QVH35_00570.
2) N6-(1,2-Dicarboxyethyl)-AMP <=> AMP. N6-(1,2-Dicarboxyethyl)-AMP <=> Fumarate + AMP (R01083, EC 4.3.2.2). Catalysed by adenylosuccinate lyase: purB (QVH35_00770).
3) AMP <=> ADP. ATP + AMP <=> 2 ADP (R00127, EC 2.7.4.3). Catalysed by adenylate kinase: QVH35_05960; adenylate kinase: QVH35_05230.
4) ADP <=> ATP. ATP + NDP <=> ADP + Nucleoside triphosphate (R00331, EC 2.7.4.6). Catalysed by nucleoside-diphosphate kinase: ndk (QVH35_01650).

## C10-C20 isoprenoid biosynthesis, bacteria (module M00364, complete in this genome)
1) Dimethylallyl diphosphate + Isopentenyl diphosphate <=> Geranyl diphosphate. Dimethylallyl diphosphate + Isopentenyl diphosphate <=> Diphosphate + Geranyl diphosphate (R01658, EC 2.5.1.1). Catalysed by geranylgeranyl diphosphate synthase, type I: QVH35_05455.
2) Geranyl diphosphate + Isopentenyl diphosphate <=> trans,trans-Farnesyl diphosphate. Geranyl diphosphate + Isopentenyl diphosphate <=> Diphosphate + trans,trans-Farnesyl diphosphate (R02003, EC 2.5.1.10). Catalysed by geranylgeranyl diphosphate synthase, type I: QVH35_05455.
3) trans,trans-Farnesyl diphosphate + Isopentenyl diphosphate <=> Geranylgeranyl diphosphate. trans,trans-Farnesyl diphosphate + Isopentenyl diphosphate <=> Diphosphate + Geranylgeranyl diphosphate (R02061, EC 2.5.1.29). Catalysed by geranylgeranyl diphosphate synthase, type I: QVH35_05455.

## De novo purine biosynthesis, PRPP + glutamine => IMP (module M00048, partly present)
1) 5-Phospho-alpha-D-ribose 1-diphosphate + L-Glutamine <=> 5-Phosphoribosylamine. Reaction R01072. No gene is listed for this step.
2) 5-Phosphoribosylamine <=> 5'-Phosphoribosylglycinamide. Reaction R04144. No gene is listed for this step.
3) 5'-Phosphoribosylglycinamide <=> 5'-Phosphoribosyl-N-formylglycinamide. 10-Formyltetrahydrofolate + 5'-Phosphoribosylglycinamide <=> Tetrahydrofolate + 5'-Phosphoribosyl-N-formylglycinamide (R04325, EC 2.1.2.2). Catalysed by phosphoribosylglycinamide formyltransferase 1: purN (QVH35_10755).
4) 5'-Phosphoribosyl-N-formylglycinamide <=> 2-(Formamido)-N1-(5'-phosphoribosyl)acetamidine. ATP + 5'-Phosphoribosyl-N-formylglycinamide + L-Glutamine + H2O <=> ADP + Orthophosphate + 2-(Formamido)-N1-(5'-phosphoribosyl)acetamidine + L-Glutamate (R04463, EC 6.3.5.3). Catalysed by phosphoribosylformylglycinamidine synthase subunit PurS: purS (QVH35_08655); phosphoribosylformylglycinamidine synthase subunit PurL: purL (QVH35_08670).
5) 2-(Formamido)-N1-(5'-phosphoribosyl)acetamidine <=> Aminoimidazole ribotide. ATP + 2-(Formamido)-N1-(5'-phosphoribosyl)acetamidine <=> ADP + Orthophosphate + Aminoimidazole ribotide (R04208, EC 6.3.3.1). Catalysed by phosphoribosylformylglycinamidine cyclo-ligase: purM (QVH35_07420).
6) Aminoimidazole ribotide <=> 5-Carboxyamino-1-(5-phospho-D-ribosyl)imidazole. ATP + Aminoimidazole ribotide + HCO3- <=> ADP + Orthophosphate + 5-Carboxyamino-1-(5-phospho-D-ribosyl)imidazole (R07404, EC 6.3.4.18). Catalysed by 5-(carboxyamino)imidazole ribonucleotide synthase: QVH35_09095.
7) 5-Carboxyamino-1-(5-phospho-D-ribosyl)imidazole <=> 1-(5-Phospho-D-ribosyl)-5-amino-4-imidazolecarboxylate (R07405, EC 5.4.99.18). Catalysed by 5-(carboxyamino)imidazole ribonucleotide mutase: purE (QVH35_09100).
8) 1-(5-Phospho-D-ribosyl)-5-amino-4-imidazolecarboxylate <=> 1-(5'-Phosphoribosyl)-5-amino-4-(N-succinocarboxamide)-imidazole. ATP + 1-(5-Phospho-D-ribosyl)-5-amino-4-imidazolecarboxylate + L-Aspartate <=> ADP + Orthophosphate + 1-(5'-Phosphoribosyl)-5-amino-4-(N-succinocarboxamide)-imidazole (R04591, EC 6.3.2.6). Catalysed by phosphoribosylaminoimidazole-succinocarboxamide synthase: purC (QVH35_08705).
9) 1-(5'-Phosphoribosyl)-5-amino-4-(N-succinocarboxamide)-imidazole <=> 1-(5'-Phosphoribosyl)-5-amino-4-imidazolecarboxamide. 1-(5'-Phosphoribosyl)-5-amino-4-(N-succinocarboxamide)-imidazole <=> Fumarate + 1-(5'-Phosphoribosyl)-5-amino-4-imidazolecarboxamide (R04559, EC 4.3.2.2). Catalysed by adenylosuccinate lyase: purB.
10) 1-(5'-Phosphoribosyl)-5-amino-4-imidazolecarboxamide <=> 1-(5'-Phosphoribosyl)-5-formamido-4-imidazolecarboxamide. Formate + ATP + 1-(5'-Phosphoribosyl)-5-amino-4-imidazolecarboxamide <=> ADP + Orthophosphate + 1-(5'-Phosphoribosyl)-5-formamido-4-imidazolecarboxamide (R06975, EC 6.3.4.23). Catalysed by 5-formaminoimidazole-4-carboxamide-1-(beta)-D-ribofuranosyl 5'-monophosphate synthetase: QVH35_08620.
11) 1-(5'-Phosphoribosyl)-5-formamido-4-imidazolecarboxamide <=> IMP. Reaction R01127. No gene is listed for this step.

## C5 isoprenoid biosynthesis, mevalonate pathway, archaea (module M00849, partly present)
1) Acetyl-CoA <=> Acetoacetyl-CoA. 2 Acetyl-CoA <=> CoA + Acetoacetyl-CoA (R00238, EC 2.3.1.9). Catalysed by acetyl-CoA C-acetyltransferase: QVH35_04345.
2) Acetoacetyl-CoA + Acetyl-CoA <=> (S)-3-Hydroxy-3-methylglutaryl-CoA. (S)-3-Hydroxy-3-methylglutaryl-CoA + CoA <=> Acetyl-CoA + H2O + Acetoacetyl-CoA (R01978, EC 2.3.3.10). Catalysed by hydroxymethylglutaryl-CoA synthase: QVH35_08965.
3) (S)-3-Hydroxy-3-methylglutaryl-CoA => (R)-Mevalonate. (R)-Mevalonate + CoA + 2 NAD+ <=> (S)-3-Hydroxy-3-methylglutaryl-CoA + 2 NADH + 2 H+ (R02081, EC 1.1.1.88). Catalysed by hydroxymethylglutaryl-CoA reductase: QVH35_05050.
4) (R)-Mevalonate <=> (R)-5-Phosphomevalonate. ATP + (R)-Mevalonate <=> ADP + (R)-5-Phosphomevalonate (R02245, EC 2.7.1.36). Catalysed by mevalonate kinase: mvk (QVH35_05475).
5) (R)-5-Phosphomevalonate <=> trans-Anhydromevalonate 5-phosphate. (R)-5-Phosphomevalonate <=> trans-Anhydromevalonate 5-phosphate + H2O (R12894, EC 4.2.1.182). Catalysed by phosphomecalonate degydratase small subunit: QVH35_02940; phosphomecalonate degydratase large subunit: QVH35_02950.
6) trans-Anhydromevalonate 5-phosphate <=> Isopentenyl phosphate. trans-Anhydromevalonate 5-phosphate <=> Isopentenyl phosphate + CO2 (R12895, EC 4.1.1.126). Catalysed by flavin prenyltransferase: QVH35_08625.
7) From the product of step 3: (R)-Mevalonate <=> (R)-Mevalonate 3-phosphate. Reaction R10779. No gene is listed for this step.
8) (R)-Mevalonate 3-phosphate <=> (R)-Mevalonate 3,5-bisphosphate. Reaction R10780. No gene is listed for this step.
9) (R)-Mevalonate 3,5-bisphosphate <=> Isopentenyl phosphate. Reaction R10781. No gene is listed for this step.
10) Isopentenyl phosphate <=> Isopentenyl diphosphate. Reaction R10093. No gene is listed for this step.
11) Isopentenyl diphosphate <=> Dimethylallyl diphosphate (R01123, EC 5.3.3.2). Catalysed by isopentenyl-diphosphate Delta-isomerase: idi (QVH35_05460).

## Glycolysis, core module involving three-carbon compounds (module M00002, partly present)
1) Glycerone phosphate <=> D-Glyceraldehyde 3-phosphate. Reaction R01015. No gene is listed for this step.
2) D-Glyceraldehyde 3-phosphate <=> 3-Phospho-D-glyceroyl phosphate. D-Glyceraldehyde 3-phosphate + Orthophosphate + NAD+ <=> 3-Phospho-D-glyceroyl phosphate + NADH + H+ (R01061, EC 1.2.1.59). Catalysed by glyceraldehyde-3-phosphate dehydrogenase (NAD(P)+) (phosphorylating): QVH35_08990. Alternatively: D-Glyceraldehyde 3-phosphate + Orthophosphate + NADP+ <=> 3-Phospho-D-glyceroyl phosphate + NADPH + H+ (R01063, EC 1.2.1.59). Catalysed by glyceraldehyde-3-phosphate dehydrogenase (NAD(P)+) (phosphorylating): QVH35_08990.
3) 3-Phospho-D-glyceroyl phosphate <=> 3-Phospho-D-glycerate. ATP + 3-Phospho-D-glycerate <=> ADP + 3-Phospho-D-glyceroyl phosphate (R01512, EC 2.7.2.3). Catalysed by phosphoglycerate kinase: QVH35_06475.
4) 3-Phospho-D-glycerate <=> 2-Phospho-D-glycerate. 2-Phospho-D-glycerate <=> 3-Phospho-D-glycerate (R01518, EC 5.4.2.11, 5.4.2.12). Catalysed by 2,3-bisphosphoglycerate-dependent phosphoglycerate mutase: QVH35_02100; 2,3-bisphosphoglycerate-independent phosphoglycerate mutase: QVH35_06780.
5) 2-Phospho-D-glycerate <=> Phosphoenolpyruvate. 2-Phospho-D-glycerate <=> Phosphoenolpyruvate + H2O (R00658, EC 4.2.1.11). Catalysed by enolase 1/2/3: QVH35_05495.
6) Phosphoenolpyruvate <=> Pyruvate. Reaction R00200. No gene is listed for this step.

## F420 biosynthesis, archaea (module M00378, partly present)
1) 5-Amino-6-(1-D-ribitylamino)uracil <=> 5-Amino-5-(4-hydroxybenzyl)-6-(D-ribitylimino)-5,6-dihydrouracil. Reaction R12161. No gene is listed for this step.
2) 5-Amino-5-(4-hydroxybenzyl)-6-(D-ribitylimino)-5,6-dihydrouracil <=> 7,8-Didemethyl-8-hydroxy-5-deazariboflavin. 5-Amino-5-(4-hydroxybenzyl)-6-(D-ribitylimino)-5,6-dihydrouracil + S-Adenosyl-L-methionine <=> 7,8-Didemethyl-8-hydroxy-5-deazariboflavin + Ammonia + L-Methionine + 5'-Deoxyadenosine (R12162, EC 4.3.1.32). Catalysed by 7,8-didemethyl-8-hydroxy-5-deazariboflavin synthase: cofG (QVH35_07455).
3) New starting compound: (2S)-2-Phospholactate <=> (2S)-Lactyl-2-diphospho-5'-guanosine. (2S)-2-Phospholactate + GTP <=> (2S)-Lactyl-2-diphospho-5'-guanosine + Diphosphate (R09397, EC 2.7.7.68). Catalysed by 2-phospho-L-lactate/phosphoenolpyruvate guanylyltransferase: cofC (QVH35_07585).
4) (2S)-Lactyl-2-diphospho-5'-guanosine + 7,8-Didemethyl-8-hydroxy-5-deazariboflavin <=> Coenzyme F420-0. 7,8-Didemethyl-8-hydroxy-5-deazariboflavin + (2S)-Lactyl-2-diphospho-5'-guanosine <=> Coenzyme F420-0 + GMP (R09398, EC 2.7.8.28). Catalysed by LPPG:FO 2-phospho-L-lactate transferase: cofD (QVH35_07590).
5) Coenzyme F420-0 <=> Coenzyme F420-1. Coenzyme F420-0 + GTP + L-Glutamate <=> Coenzyme F420-1 + GDP + Orthophosphate (R09399, EC 6.3.2.31). Catalysed by coenzyme F420-0:L-glutamate ligase / coenzyme F420-1:gamma-L-glutamate ligase: cofE (QVH35_07835).
6) Coenzyme F420-1 <=> Coenzyme F420. Coenzyme F420-1 + GTP + L-Glutamate <=> Coenzyme F420 + GDP + Orthophosphate (R09400, EC 6.3.2.34). Catalysed by coenzyme F420-0:L-glutamate ligase / coenzyme F420-1:gamma-L-glutamate ligase: cofE.

## Deoxyribonucleotide biosynthesis, ADP/GDP/CDP/UDP => dATP/dGTP/dCTP/dUTP (module M00053, partly present)
1) ADP <=> dADP. Reaction R02017. No gene is listed for this step.
2) dADP <=> dATP. ATP + dADP <=> ADP + dATP (R01137, EC 2.7.4.6). Catalysed by nucleoside-diphosphate kinase: ndk.
3) New starting compound: GDP <=> dGDP. Reaction R02019. No gene is listed for this step.
4) dGDP <=> dGTP. ATP + dGDP <=> ADP + dGTP (R01857, EC 2.7.4.6). Catalysed by nucleoside-diphosphate kinase: ndk.
5) New starting compound: CDP <=> dCDP. Reaction R02024. No gene is listed for this step.
6) dCDP <=> dCTP. ATP + dCDP <=> ADP + dCTP (R02326, EC 2.7.4.6). Catalysed by nucleoside-diphosphate kinase: ndk.
7) New starting compound: UDP <=> dUDP. Reaction R02018. No gene is listed for this step.
8) dUDP <=> dUTP. ATP + dUDP <=> ADP + dUTP (R02331, EC 2.7.4.6). Catalysed by nucleoside-diphosphate kinase: ndk.

## Thiamine biosynthesis, archaea, AIR (+ NAD+) => TMP/TPP (module M00896, partly present)
1) Glycine + NAD+ <=> ADP-5-ethyl-4-methylthiazole-2-carboxylate. Reaction R12026. No gene is listed for this step.
2) ADP-5-ethyl-4-methylthiazole-2-carboxylate <=> 2-(2-Carboxy-4-methylthiazol-5-yl)ethyl phosphate. Reaction R10711. No gene is listed for this step.
3) New starting compound: Aminoimidazole ribotide <=> 4-Amino-2-methyl-5-(phosphooxymethyl)pyrimidine. Aminoimidazole ribotide + S-Adenosyl-L-methionine <=> 4-Amino-2-methyl-5-(phosphooxymethyl)pyrimidine + 5'-Deoxyadenosine + L-Methionine + Formate + CO (R03472, EC 4.1.99.17). Catalysed by phosphomethylpyrimidine synthase: thiC (QVH35_06815).
4) 4-Amino-2-methyl-5-(phosphooxymethyl)pyrimidine <=> 4-Amino-5-hydroxymethyl-2-methylpyrimidine diphosphate. ATP + 4-Amino-2-methyl-5-(phosphooxymethyl)pyrimidine <=> ADP + 4-Amino-5-hydroxymethyl-2-methylpyrimidine diphosphate (R04509, EC 2.7.4.7). Catalysed by hydroxymethylpyrimidine kinase / phosphomethylpyrimidine kinase / thiamine-phosphate diphosphorylase: thiD (QVH35_06810).
5) 4-Amino-5-hydroxymethyl-2-methylpyrimidine diphosphate + 2-(2-Carboxy-4-methylthiazol-5-yl)ethyl phosphate <=> Thiamin monophosphate. 4-Amino-5-hydroxymethyl-2-methylpyrimidine diphosphate + 2-(2-Carboxy-4-methylthiazol-5-yl)ethyl phosphate <=> Thiamin monophosphate + Diphosphate + CO2 (R10712, EC 2.5.1.3). Catalysed by hydroxymethylpyrimidine kinase / phosphomethylpyrimidine kinase / thiamine-phosphate diphosphorylase: thiD.
6) Thiamin monophosphate <=> Thiamin diphosphate. ATP + Thiamin monophosphate <=> ADP + Thiamin diphosphate (R00617, EC 2.7.4.16). Catalysed by thiamine-monophosphate kinase: thiL (QVH35_00705).

## Pyrimidine ribonucleotide biosynthesis, UMP => UDP/UTP,CDP/CTP (module M00052, partly present)
1) UMP <=> UDP. ATP + UMP <=> ADP + UDP (R00158, EC 2.7.4.22). Catalysed by uridylate kinase: pyrH (QVH35_03920).
2) UDP <=> UTP. ATP + UDP <=> ADP + UTP (R00156, EC 2.7.4.6). Catalysed by nucleoside-diphosphate kinase: ndk.
3) UTP <=> CTP. Reaction R00571 or R00573. No gene is listed for this step.
4) CTP <=> CDP. ATP + CDP <=> ADP + CTP (R00570, EC 2.7.4.6). Catalysed by nucleoside-diphosphate kinase: ndk.

## Polyamine biosynthesis, arginine => agmatine => putrescine => spermidine (module M00133, partly present)
1) L-Arginine <=> Agmatine. L-Arginine <=> Agmatine + CO2 (R00566, EC 4.1.1.19). Catalysed by arginine decarboxylase: QVH35_10940.
2) Agmatine <=> Putrescine. Agmatine + H2O <=> Putrescine + Urea (R01157, EC 3.5.3.11). Catalysed by agmatinase: speB (QVH35_10605).
3) New starting compound: S-Adenosyl-L-methionine <=> S-Adenosylmethioninamine. Reaction R00178. No gene is listed for this step.
4) S-Adenosylmethioninamine + Putrescine <=> Spermidine. S-Adenosylmethioninamine + Putrescine <=> 5'-Methylthioadenosine + Spermidine (R01920, EC 2.5.1.16). Catalysed by spermidine synthase: QVH35_10735.

## Propanoyl-CoA metabolism, propanoyl-CoA => succinyl-CoA (module M00741, partly present)
1) Propanoyl-CoA <=> (S)-Methylmalonyl-CoA. ATP + Propanoyl-CoA + HCO3- <=> ADP + Orthophosphate + (S)-Methylmalonyl-CoA (R01859, EC 6.4.1.3). Catalysed by acetyl-CoA/propionyl-CoA carboxylase: QVH35_01390; biotin carboxyl carrier protein: QVH35_01385.
2) (S)-Methylmalonyl-CoA <=> (R)-Methylmalonyl-CoA. (R)-Methylmalonyl-CoA <=> (S)-Methylmalonyl-CoA (R02765, EC 5.1.99.1). Catalysed by methylmalonyl-CoA/ethylmalonyl-CoA epimerase: mce (QVH35_09860).
3) (R)-Methylmalonyl-CoA <=> Succinyl-CoA (R00833, EC 5.4.99.2). Catalysed by methylmalonyl-CoA mutase, N-terminal domain: QVH35_09865; methylmalonyl-CoA mutase, C-terminal domain: QVH35_09905.

## Assimilatory sulfate reduction, sulfate => H2S (module M00176, partly present)
1) Sulfate <=> Adenylyl sulfate. ATP + Sulfate <=> Diphosphate + Adenylyl sulfate (R00529, EC 2.7.7.4). Catalysed by sulfate adenylyltransferase: sat (QVH35_02965).
2) Adenylyl sulfate <=> 3'-Phosphoadenylyl sulfate. Reaction R00509. No gene is listed for this step.
3) 3'-Phosphoadenylyl sulfate <=> Sulfite. Thioredoxin + 3'-Phosphoadenylyl sulfate <=> Thioredoxin disulfide + Sulfite + Adenosine 3',5'-bisphosphate (R02021, EC 1.8.4.8). Catalysed by phosphoadenosine phosphosulfate reductase: QVH35_02970.
4) Sulfite <=> Hydrogen sulfide. Hydrogen sulfide + 6 Oxidized ferredoxin + 3 H2O <=> Sulfite + 6 Reduced ferredoxin + 6 H+ (R00859, EC 1.8.7.1). Catalysed by sulfite reductase (ferredoxin): QVH35_07885.

## Thiamine salvage pathway, HMP/HET => TMP (module M00899, partly present)
1) 5-(2-Hydroxyethyl)-4-methylthiazole <=> 4-Methyl-5-(2-phosphooxyethyl)thiazole. Reaction R04448. No gene is listed for this step.
2) New starting compound: 4-Amino-5-hydroxymethyl-2-methylpyrimidine <=> 4-Amino-2-methyl-5-(phosphooxymethyl)pyrimidine. ATP + 4-Amino-5-hydroxymethyl-2-methylpyrimidine <=> ADP + 4-Amino-2-methyl-5-(phosphooxymethyl)pyrimidine (R03471, EC 2.7.1.49). Catalysed by hydroxymethylpyrimidine kinase / phosphomethylpyrimidine kinase / thiamine-phosphate diphosphorylase: thiD.
3) 4-Amino-2-methyl-5-(phosphooxymethyl)pyrimidine <=> 4-Amino-5-hydroxymethyl-2-methylpyrimidine diphosphate. Reaction R04509 (thiD), as in step 4 of module M00896.
4) 4-Amino-5-hydroxymethyl-2-methylpyrimidine diphosphate + 4-Methyl-5-(2-phosphooxyethyl)thiazole <=> Thiamin monophosphate. 4-Amino-5-hydroxymethyl-2-methylpyrimidine diphosphate + 4-Methyl-5-(2-phosphooxyethyl)thiazole <=> Diphosphate + Thiamin monophosphate (R03223, EC 2.5.1.3). Catalysed by hydroxymethylpyrimidine kinase / phosphomethylpyrimidine kinase / thiamine-phosphate diphosphorylase: thiD.

## Ornithine-ammonia cycle (module M00978, partly present)
1) Ammonia <=> L-Glutamine. ATP + L-Glutamate + Ammonia <=> ADP + Orthophosphate + L-Glutamine (R00253, EC 6.3.1.2). Catalysed by glutamine synthetase: glnA (QVH35_03250), glnA (QVH35_08275).
2) L-Glutamine <=> Carbamoyl phosphate. Reaction R00575. No gene is listed for this step.
3) Carbamoyl phosphate <=> L-Citrulline. Carbamoyl phosphate + L-Ornithine <=> Orthophosphate + L-Citrulline (R01398, EC 2.1.3.3). Catalysed by ornithine carbamoyltransferase: argF (QVH35_05920).
4) L-Citrulline <=> N-(L-Arginino)succinate. ATP + L-Citrulline + L-Aspartate <=> AMP + Diphosphate + N-(L-Arginino)succinate (R01954, EC 6.3.4.5). Catalysed by argininosuccinate synthase: QVH35_07225.
5) N-(L-Arginino)succinate <=> L-Arginine. Reaction R01086. No gene is listed for this step.
6) L-Arginine <=> CO2 + Ammonia. Reaction R13308. No gene is listed for this step.

## Serine biosynthesis, glycerate-3P => serine (module M00020, partly present)
1) 3-Phospho-D-glycerate <=> 3-Phosphonooxypyruvate. 3-Phospho-D-glycerate + NAD+ <=> 3-Phosphonooxypyruvate + NADH + H+ (R01513, EC 1.1.1.95). Catalysed by D-3-phosphoglycerate dehydrogenase / 2-oxoglutarate reductase: QVH35_11485.
2) 3-Phosphonooxypyruvate <=> O-Phospho-L-serine. Reaction R04173. No gene is listed for this step.
3) O-Phospho-L-serine <=> L-Serine. O-Phospho-L-serine + H2O <=> L-Serine + Orthophosphate (R00582, EC 3.1.3.3). Catalysed by phosphoserine phosphatase: serB (QVH35_07830).

## Methionine degradation (module M00035, partly present)
1) L-Methionine <=> S-Adenosyl-L-methionine. Orthophosphate + Diphosphate + S-Adenosyl-L-methionine <=> ATP + L-Methionine + H2O (R00177, EC 2.5.1.6). Catalysed by S-adenosylmethionine synthetase: QVH35_04685.
2) S-Adenosyl-L-methionine <=> S-Adenosyl-L-homocysteine. Reaction R04858. No gene is listed for this step.
3) S-Adenosyl-L-homocysteine <=> L-Homocysteine. S-Adenosyl-L-homocysteine + H2O <=> Adenosine + L-Homocysteine (R00192, EC 3.13.2.1). Catalysed by adenosylhomocysteinase: QVH35_01725, QVH35_09965.
4) L-Serine + L-Homocysteine <=> L-Cystathionine. Reaction R01290. No gene is listed for this step.

## Galactose degradation, Leloir pathway, galactose => alpha-D-glucose-1P (module M00632, partly present)
1) D-Galactose <=> alpha-D-Galactose. Reaction R10619. No gene is listed for this step.
2) alpha-D-Galactose <=> alpha-D-Galactose 1-phosphate. Reaction R01092. No gene is listed for this step.
3) alpha-D-Galactose 1-phosphate + UDP-glucose <=> UDP-alpha-D-galactose + D-Glucose 1-phosphate. UDP-glucose + alpha-D-Galactose 1-phosphate <=> D-Glucose 1-phosphate + UDP-alpha-D-galactose (R00955, EC 2.7.7.12). Catalysed by UDPglucose--hexose-1-phosphate uridylyltransferase: QVH35_06785.
4) UDP-alpha-D-galactose <=> UDP-glucose. UDP-glucose <=> UDP-alpha-D-galactose (R00291, EC 5.1.3.2). Catalysed by UDP-glucose 4-epimerase: QVH35_02350, QVH35_02505.

## Further reactions
- Acetoacetyl-[acp] <=> (3R)-3-Hydroxybutanoyl-[acyl-carrier protein]. (3R)-3-Hydroxybutanoyl-[acyl-carrier protein] + NADP+ <=> Acetoacetyl-[acp] + NADPH + H+ (R04533, EC 1.1.1.100). Catalysed by 3-oxoacyl-[acyl-carrier protein] reductase: QVH35_03125.
- 3-Oxohexanoyl-[acp] <=> (3R)-3-Hydroxyhexanoyl-[acyl-carrier protein]. (3R)-3-Hydroxyhexanoyl-[acyl-carrier protein] + NADP+ <=> 3-Oxohexanoyl-[acp] + NADPH + H+ (R04953, EC 1.1.1.100). Catalysed by 3-oxoacyl-[acyl-carrier protein] reductase: QVH35_03125.
- 3-Oxooctanoyl-[acp] <=> (3R)-3-Hydroxyoctanoyl-[acyl-carrier protein]. (3R)-3-Hydroxyoctanoyl-[acyl-carrier protein] + NADP+ <=> 3-Oxooctanoyl-[acp] + NADPH + H+ (R04536, EC 1.1.1.100). Catalysed by 3-oxoacyl-[acyl-carrier protein] reductase: QVH35_03125.
- 3-Oxodecanoyl-[acp] <=> (3R)-3-Hydroxydecanoyl-[acyl-carrier protein]. (3R)-3-Hydroxydecanoyl-[acyl-carrier protein] + NADP+ <=> 3-Oxodecanoyl-[acp] + NADPH (R04534, EC 1.1.1.100). Catalysed by 3-oxoacyl-[acyl-carrier protein] reductase: QVH35_03125.
- 3-Oxododecanoyl-[acp] <=> (3R)-3-Hydroxydodecanoyl-[acyl-carrier protein]. (3R)-3-Hydroxydodecanoyl-[acyl-carrier protein] + NADP+ <=> 3-Oxododecanoyl-[acp] + NADPH + H+ (R04964, EC 1.1.1.100). Catalysed by 3-oxoacyl-[acyl-carrier protein] reductase: QVH35_03125.
- 3-Oxotetradecanoyl-[acp] <=> (3R)-3-Hydroxytetradecanoyl-[acyl-carrier protein]. (3R)-3-Hydroxytetradecanoyl-[acyl-carrier protein] + NADP+ <=> 3-Oxotetradecanoyl-[acp] + NADPH + H+ (R04566, EC 1.1.1.100). Catalysed by 3-oxoacyl-[acyl-carrier protein] reductase: QVH35_03125.
- 3-Oxohexadecanoyl-[acp] <=> (3R)-3-Hydroxypalmitoyl-[acyl-carrier protein]. (3R)-3-Hydroxypalmitoyl-[acyl-carrier protein] + NADP+ <=> 3-Oxohexadecanoyl-[acp] + NADPH + H+ (R04543, EC 1.1.1.100). Catalysed by 3-oxoacyl-[acyl-carrier protein] reductase: QVH35_03125.
- 3-Oxohexanoyl-CoA <=> Butanoyl-CoA + Acetyl-CoA. Acetyl-CoA + Butanoyl-CoA <=> CoA + 3-Oxohexanoyl-CoA (R01177, EC 2.3.1.9). Catalysed by acetyl-CoA C-acetyltransferase: QVH35_04345.
- Acetyl-CoA <=> Malonyl-CoA. ATP + Acetyl-CoA + HCO3- <=> ADP + Orthophosphate + Malonyl-CoA (R00742, EC 6.4.1.2). Catalysed by acetyl-CoA/propionyl-CoA carboxylase: QVH35_01390; biotin carboxyl carrier protein: QVH35_01385.
- Succinate <=> Fumarate. Quinone + Succinate <=> Hydroquinone + Fumarate (R02164, EC 1.3.5.1). Catalysed by succinate dehydrogenase iron-sulfur subunit: QVH35_01490; succinate dehydrogenase cytochrome b subunit: QVH35_01500.
- Catechol <=> 2-Hydroxymuconate semialdehyde. Catechol + Oxygen <=> 2-Hydroxymuconate semialdehyde (R00816, EC 1.13.11.2). Catalysed by catechol 2,3-dioxygenase: QVH35_06290.
- 2-Hydroxymuconate <=> gamma-Oxalocrotonate (R03966, EC 5.3.2.6). Catalysed by 4-oxalocrotonate tautomerase: QVH35_04330.
- 4-Methylcatechol <=> 2-Hydroxy-5-methyl-cis,cis-muconic semialdehyde. 4-Methylcatechol + Oxygen <=> 2-Hydroxy-5-methyl-cis,cis-muconic semialdehyde (R05295, EC 1.13.11.2). Catalysed by catechol 2,3-dioxygenase: QVH35_06290.
- 2-Hydroxy-5-methyl-cis,cis-muconate <=> 2-Oxo-5-methyl-cis-muconate (R05389, EC 5.3.2.6). Catalysed by 4-oxalocrotonate tautomerase: QVH35_04330.
- Acetyl-CoA <=> Pyruvate. 2 Reduced ferredoxin + Acetyl-CoA + CO2 + 2 H+ <=> 2 Oxidized ferredoxin + Pyruvate + CoA (R01196, EC 1.2.7.11). Catalysed by 2-oxoglutarate/2-oxoacid ferredoxin oxidoreductase subunit beta: QVH35_06040.
- Oxaloacetate <=> (S)-Malate. (S)-Malate + NAD+ <=> Oxaloacetate + NADH + H+ (R00342, EC 1.1.1.37). Catalysed by malate dehydrogenase: QVH35_04590, QVH35_05630.
- Succinate <=> Succinyl-CoA. ATP + Succinate + CoA <=> ADP + Orthophosphate + Succinyl-CoA (R00405, EC 6.2.1.5). Catalysed by succinyl-CoA synthetase alpha subunit: sucD (QVH35_10840).
- Succinyl-CoA <=> 2-Oxoglutarate. 2 Reduced ferredoxin + Succinyl-CoA + CO2 + 2 H+ <=> 2 Oxidized ferredoxin + 2-Oxoglutarate + CoA (R01197, EC 1.2.7.11, 1.2.7.3). Catalysed by 2-oxoglutarate/2-oxoacid ferredoxin oxidoreductase subunit beta: QVH35_06040.
- (2S)-Ethylmalonyl-CoA <=> (2R)-Ethylmalonyl-CoA (R09979, EC 5.1.99.1). Catalysed by methylmalonyl-CoA/ethylmalonyl-CoA epimerase: mce.
- Oxaloacetate + Acetyl-CoA <=> Citrate. Citrate + CoA <=> Acetyl-CoA + H2O + Oxaloacetate (R00351, EC 2.3.3.1, 2.3.3.5). Catalysed by citrate synthase: QVH35_10580.
- D-Erythrose 4-phosphate + D-Fructose 6-phosphate <=> Sedoheptulose 7-phosphate + D-Glyceraldehyde 3-phosphate. Sedoheptulose 7-phosphate + D-Glyceraldehyde 3-phosphate <=> D-Erythrose 4-phosphate + D-Fructose 6-phosphate (R08575, EC 2.2.1.2). Catalysed by transaldolase: fsa (QVH35_01130).
- 6-(Hydroxymethyl)-7,8-dihydropterin <=> 6-Hydroxymethyl-7,8-dihydropterin diphosphate. ATP + 6-(Hydroxymethyl)-7,8-dihydropterin <=> AMP + 6-Hydroxymethyl-7,8-dihydropterin diphosphate (R03503, EC 2.7.6.3). Catalysed by 2-amino-4-hydroxy-6-hydroxymethyldihydropteridine diphosphokinase: QVH35_04975.
- 6-(Hydroxymethyl)-7,8-dihydropterin <=> Dihydropteroate. 6-(Hydroxymethyl)-7,8-dihydropterin + 4-Aminobenzoate <=> Dihydropteroate + H2O (R03066, EC 2.5.1.15). Catalysed by dihydropteroate synthase: folP (QVH35_04980).
- 6-Hydroxymethyl-7,8-dihydropterin diphosphate <=> Dihydropteroate. 6-Hydroxymethyl-7,8-dihydropterin diphosphate + 4-Aminobenzoate <=> Diphosphate + Dihydropteroate (R03067, EC 2.5.1.15). Catalysed by dihydropteroate synthase: folP.
- 5'-Methylthioadenosine <=> S-Methyl-5-thio-D-ribose 1-phosphate. 5'-Methylthioadenosine + Orthophosphate <=> Adenine + S-Methyl-5-thio-D-ribose 1-phosphate (R01402, EC 2.4.2.28). Catalysed by 5'-methylthioadenosine phosphorylase: QVH35_00450.
- S-Methyl-5-thio-D-ribose 1-phosphate <=> S-Methyl-5-thio-D-ribulose 1-phosphate (R04420, EC 5.3.1.23). Catalysed by methylthioribose-1-phosphate isomerase: mtnA (QVH35_02150).
- Cobalt-precorrin 5A <=> Cobalt-precorrin 5B. Cobalt-precorrin 5A + H2O <=> Cobalt-precorrin 5B + Acetaldehyde (R07772, EC 3.7.1.12). Catalysed by cobalt-precorrin 5A hydrolase: QVH35_02755.
- Cobalt-precorrin 7 <=> Cobalt-precorrin 8. Cobalt-precorrin 7 + S-Adenosyl-L-methionine <=> Cobalt-precorrin 8 + S-Adenosyl-L-homocysteine (R07775, EC 2.1.1.289). Catalysed by cobalt-precorrin-7 (C5)-methyltransferase: QVH35_03345.
- Cobyrinate <=> Cob(II)yrinate a,c diamide. Cobyrinate + 2 L-Glutamine + 2 ATP + 2 H2O <=> Cob(II)yrinate a,c diamide + 2 L-Glutamate + 2 ADP + 2 Orthophosphate (R05815, EC 6.3.5.11). Catalysed by cobyrinic acid a,c-diamide synthase: QVH35_02770.
- (S)-2-Hydroxyglutarate <=> 2-Oxoglutarate. (S)-2-Hydroxyglutarate + Quinone <=> 2-Oxoglutarate + Hydroquinone (R12217, EC 1.1.5.13). Catalysed by (S)-2-hydroxyglutarate dehydrogenase: QVH35_06000.
- Hydrogenobyrinate <=> Hydrogenobyrinate a,c diamide. Hydrogenobyrinate + 2 L-Glutamine + 2 ATP + 2 H2O <=> Hydrogenobyrinate a,c diamide + 2 Orthophosphate + 2 L-Glutamate + 2 ADP (R05224, EC 6.3.5.9). Catalysed by cobyrinic acid a,c-diamide synthase: QVH35_02770.
- 5-Phospho-alpha-D-ribose 1-diphosphate <=> 1-(5-Phospho-D-ribosyl)-ATP. 1-(5-Phospho-D-ribosyl)-ATP + Diphosphate <=> ATP + 5-Phospho-alpha-D-ribose 1-diphosphate (R01071, EC 2.4.2.17). Catalysed by ATP phosphoribosyltransferase: hisG (QVH35_05055).
- 5-(5-Phospho-D-ribosylaminoformimino)-1-(5-phosphoribosyl)-imidazole-4-carboxamide <=> N-(5'-Phospho-D-1'-ribulosylformimino)-5-amino-1-(5''-phospho-D-ribosyl)-4-imidazolecarboxamide (R04640, EC 5.3.1.16). Catalysed by phosphoribosylformimino-5-aminoimidazole carboxamide ribotide isomerase: hisA (QVH35_05085).
- N-(5'-Phospho-D-1'-ribulosylformimino)-5-amino-1-(5''-phospho-D-ribosyl)-4-imidazolecarboxamide <=> D-erythro-1-(Imidazol-4-yl)glycerol 3-phosphate. N-(5'-Phospho-D-1'-ribulosylformimino)-5-amino-1-(5''-phospho-D-ribosyl)-4-imidazolecarboxamide + L-Glutamine <=> D-erythro-1-(Imidazol-4-yl)glycerol 3-phosphate + 1-(5'-Phosphoribosyl)-5-amino-4-imidazolecarboxamide + L-Glutamate (R04558, EC 4.3.2.10). Catalysed by imidazole glycerol-phosphate synthase subunit HisF: hisF (QVH35_05090).
- D-erythro-1-(Imidazol-4-yl)glycerol 3-phosphate <=> 3-(Imidazol-4-yl)-2-oxopropyl phosphate. D-erythro-1-(Imidazol-4-yl)glycerol 3-phosphate <=> 3-(Imidazol-4-yl)-2-oxopropyl phosphate + H2O (R03457, EC 4.2.1.19). Catalysed by imidazoleglycerol-phosphate dehydratase: hisB (QVH35_05075).
- 3-(Imidazol-4-yl)-2-oxopropyl phosphate <=> L-Histidinol phosphate. L-Histidinol phosphate + 2-Oxoglutarate <=> 3-(Imidazol-4-yl)-2-oxopropyl phosphate + L-Glutamate (R03243, EC 2.6.1.9). Catalysed by histidinol-phosphate aminotransferase: hisC (QVH35_05065).
- D-Glycerate <=> 2-Phospho-D-glycerate. D-Glycerate + ATP <=> 2-Phospho-D-glycerate + ADP (R08572, EC 2.7.1.165). Catalysed by glycerate 2-kinase: QVH35_10600.
- L-Glutamate <=> L-Glutamyl-tRNA(Glu). tRNA(Glu) + L-Glutamate + ATP <=> L-Glutamyl-tRNA(Glu) + Diphosphate + AMP (R05578, EC 6.1.1.17). Catalysed by glutamyl-tRNA synthetase: QVH35_05445.
- L-Glutamyl-tRNA(Glu) <=> (S)-4-Amino-5-oxopentanoate. L-Glutamyl-tRNA(Glu) + NADPH + H+ <=> (S)-4-Amino-5-oxopentanoate + tRNA(Glu) + NADP+ (R04109, EC 1.2.1.70). Catalysed by glutamyl-tRNA reductase: hemA (QVH35_06540).
- (S)-4-Amino-5-oxopentanoate <=> 5-Aminolevulinate. 5-Aminolevulinate <=> (S)-4-Amino-5-oxopentanoate (R02272, EC 5.4.3.8). Catalysed by glutamate-1-semialdehyde 2,1-aminomutase: QVH35_10170.
- 5-Aminolevulinate <=> Porphobilinogen. 2 5-Aminolevulinate <=> Porphobilinogen + 2 H2O (R00036, EC 4.2.1.24). Catalysed by porphobilinogen synthase: hemB (QVH35_06535).
- 2-Phosphoglycolate <=> Glycolate. 2-Phosphoglycolate + H2O <=> Glycolate + Orthophosphate (R01334, EC 3.1.3.18). Catalysed by phosphoglycolate phosphatase: QVH35_07925.
- 3-Ketoglutaryl-[acp] methyl ester <=> 3-Hydroxyglutaryl-[acp] methyl ester. 3-Ketoglutaryl-[acp] methyl ester + NADPH + H+ <=> 3-Hydroxyglutaryl-[acp] methyl ester + NADP+ (R10116, EC 1.1.1.100). Catalysed by 3-oxoacyl-[acyl-carrier protein] reductase: QVH35_03125.
- 3-Ketopimeloyl-[acp] methyl ester <=> 3-Hydroxypimeloyl-[acp] methyl ester. 3-Ketopimeloyl-[acp] methyl ester + NADPH + H+ <=> 3-Hydroxypimeloyl-[acp] methyl ester + NADP+ (R10120, EC 1.1.1.100). Catalysed by 3-oxoacyl-[acyl-carrier protein] reductase: QVH35_03125.
- AMP <=> D-Ribose 1,5-bisphosphate. AMP + Orthophosphate <=> Adenine + D-Ribose 1,5-bisphosphate (R10836, EC 2.4.2.57). Catalysed by AMP phosphorylase: QVH35_04710.
- CMP <=> D-Ribose 1,5-bisphosphate. CMP + Orthophosphate <=> Cytosine + D-Ribose 1,5-bisphosphate (R10837, EC 2.4.2.57). Catalysed by AMP phosphorylase: QVH35_04710.
- UMP <=> D-Ribose 1,5-bisphosphate. UMP + Orthophosphate <=> Uracil + D-Ribose 1,5-bisphosphate (R10838, EC 2.4.2.57). Catalysed by AMP phosphorylase: QVH35_04710.
- D-Ribulose 5-phosphate <=> L-3,4-Dihydroxybutan-2-one 4-phosphate. D-Ribulose 5-phosphate <=> L-3,4-Dihydroxybutan-2-one 4-phosphate + Formate (R07281, EC 4.1.99.12). Catalysed by 3,4-dihydroxy 2-butanone 4-phosphate synthase: ribB (QVH35_04465).
